One subsystem of 47678.1147 (emmamglass/PATHGENN), a genome-scale metabolic model of Bacteroides caccae: 78 reactions and 81 genes.
The model file names no subsystems; reactions are grouped by the subsystem or pathway that their identifiers have in BiGG, VMH, KEGG or MetaCyc, so a group may be only a fragment of its pathway.
Gene identifiers with a prefix, such as aar:Acear_2132, appear to be sequence matches in KEGG and can belong to other species.

reaction | equation | compartment | EC | gene rule | PMID
Sulfate Adenylyltransferase | APS + PPi => ATP + Sulfate | cytosol | 2.7.7.4 | aar:Acear_2132 or bcac:CGC64_10420 or fer:FNB15_04195 or aol:S58_11700 or bcac:CGC64_10425 or fte:Fluta_3921 or gxl:H845_1736 or swp:swp_1589 | -
Adenylylsulfate Kinase | ATP + APS <=> 3-phosphoadenylylsulfate + ADP + H+ | cytosol | 2.7.1.25 | aar:Acear_2132 or fer:FNB15_04195 or aol:S58_11700 or bcac:CGC64_10415 or gxl:H845_1736 | -
3.6.4.9-RXN | H2O + ATP => ADP + Phosphate + H+ | cytosol | 3.6.1.15, 3.6.1.3, 3.6.1.5 | aoe:Clos_1066 or bcac:CGC64_11705 or bfx:BC359_08535 or cil:EG358_12285 | -
Atp:Damp Phosphotransferase | dAMP + ATP + H+ <=> ADP + dADP | cytosol | 2.7.4.11, 2.7.4.3 | bcac:CGC64_08245 | -
2'-Deoxyadenosine 5'-diphosphate:oxidized-thioredoxin | ADP + trdrd <=> H2O + dADP + trdox | cytosol | 1.17.4.1 | bcac:CGC64_00015 or pbq:C3V37_05905 | -
Dadp Phosphotransferase | ATP + dADP <=> ADP + dATP | cytosol | 2.7.4.6 | bcac:CGC64_06330 | -
dATP:pyruvate 2-O-phosphotransferase | Phosphoenolpyruvate + H+ + dADP <=> Pyruvate + dATP | cytosol | 2.7.1.40 | bcac:CGC64_02635 | -
GTP:pyruvate 2-O-phosphotransferase | GDP + Phosphoenolpyruvate + H+ <=> Pyruvate + GTP | cytosol | 2.7.1.40 | bcac:CGC64_02635 | -
dATP:pyruvate O2-phosphotransferase | Phosphoenolpyruvate + H+ + dGDP <=> Pyruvate + dGTP | cytosol | 2.7.1.40 | bcac:CGC64_02635 | -
Dgdp Phosphotransferase | ATP + dGDP <=> ADP + dGTP | cytosol | 2.7.4.6 | bcac:CGC64_06330 | -
2'-Deoxyguanosine 5'-triphosphate diphosphohydrolase | H2O + dGTP => PPi + 2 H+ + dGMP | cytosol | 3.6.1.-, 3.6.1.19 | bcac:CGC64_03325 or bth:BT_4350 | -
2'-Deoxyguanosine 5'-monophosphate phosphohydrolase | dGMP + H2O => Deoxyguanosine + Phosphate | cytosol | 3.1.3.5 | bcac:CGC64_01120 or bcac:CGC64_00445 or hip:CGSHiEE_04680 or dun:FDZ78_08885 or bcac:CGC64_06820 | -
dGTP triphosphohydrolase | H2O + dGTP <=> Triphosphate + Deoxyguanosine + H+ | cytosol | 3.1.5.1 | bcac:CGC64_04910 | -
Dgmp Phosphotransferase | ATP + H+ + dGMP <=> ADP + dGDP | cytosol | 2.7.4.12, 2.7.4.8 | bcac:CGC64_17935 | -
2'-Deoxyguanosine 5'-diphosphate:oxidized-thioredoxin | GDP + trdrd <=> H2O + dGDP + trdox | cytosol | 1.17.4.1 | bcac:CGC64_00015 or pbq:C3V37_05905 | -
Adenylokinase | ATP + AMP + H+ <=> 2 ADP | cytosol | 2.7.4.3 | bcac:CGC64_08245 | -
Adenylate Cyclase, Nucleus | ATP => cAMP + PPi + H+ | cytosol | 4.6.1.1 | lfs:HFV01_24045 or rbm:TEF_07415 or arp:NIES39_E02730 or bcac:CGC64_05025 or bof:FQV39_14950 or scu:SCE1572_30115 or rga:RGR602_CH00817 or len:LEP3755_10520 or lbo:LBWT_16550 or mtt:Ftrac_1305 or ter:Tery_3412 or sulr:B649_05835 or oxy:HCG48_24790 or rhl:LPU83_pLPU83d0820 or lep:Lepto7376_4199 | -
Adenosine 3',5'-Phosphate 5'-Nucleotidohydrolase, Nucleus | H2O + cAMP => AMP + H+ | cytosol | 3.1.4.17, 3.1.4.53 | dfe:Dfer_0992 or eio:H9L01_08020 or hap:HAPS_2116 or nic:DSQ20_08145 | -
Guanylate Cyclase, Nucleus | GTP => cGMP + PPi + H+ | cytosol | 4.6.1.1, 4.6.1.2 | lfs:HFV01_24045 or rbm:TEF_07415 or arp:NIES39_E02730 or bcac:CGC64_05025 or bof:FQV39_14950 or scu:SCE1572_30115 or rga:RGR602_CH00817 or len:LEP3755_10520 or lbo:LBWT_16550 or mtt:Ftrac_1305 or ter:Tery_3412 or sulr:B649_05835 or oxy:HCG48_24790 or rhl:LPU83_pLPU83d0820 or lep:Lepto7376_4199 | -
1-(5'-Phosphoribosyl)-5-Amino-4-Imidazolecarboxamide:Pyrophosphate Phosphoribosyltransferase | 5-Amino-4-imidazolecarboxyamide + PRPP => AICAR + PPi + H+ | cytosol | 2.4.2.7 | bcac:CGC64_03950 | -
6-N-(1,2-Dicarboxyethyl)Amp Amp-Lyase | SAICAR <=> AICAR + Fumarate | cytosol | 4.3.2.2 | bcac:CGC64_06095 | -
6-N-(1,2-dicarboxyethyl)AMP AMP-lyase | Adenylosuccinate <=> AMP + Fumarate | cytosol | 4.3.2.2 | bcac:CGC64_06095 | -
10-Formyltetrahydrofolate:5'-phosphoribosyl-5-amino-4- | 10-Formyltetrahydrofolate + AICAR <=> FAICAR + Tetrahydrofolate | cytosol | 2.1.2.3 | bcac:CGC64_05835 or bcac:CGC64_14455 | -
Phosphoribosylglycinamide Formyltransferase | 10-Formyltetrahydrofolate + GAR <=> H+ + Tetrahydrofolate + N-Formyl-GAR | cytosol | 2.1.2.2 | bcac:CGC64_12590 or bcac:CGC64_04345 | -
Phosphoribosylformylglycinamidine Synthase | H2O + ATP + L-Glutamine + N-Formyl-GAR => ADP + Phosphate + L-Glutamate + H+ + 5'-Phosphoribosylformylglycinamidine | cytosol | 6.3.5.3 | bcac:CGC64_16760 | -
Phosphoribosylformylglycinamidine Cyclo-Ligase | 5'-Phosphoribosylformylglycinamidine + ATP <=> AIR + ADP + Phosphate + H+ | cytosol | 6.3.3.1 | bcac:CGC64_07350 | -
IMP 1,2-hydrolase (decyclizing) | FAICAR => H2O + IMP | cytosol | 2.1.2.3, 3.5.4.10 | bcac:CGC64_05835 or bcac:CGC64_14455 | -
5'-AMP nucleotidase | IMP + H2O <=> Phosphate + Inosine | cytosol | 3.1.3.5, 3.1.3.99 | bcac:CGC64_01120 or bcac:CGC64_00445 or hip:CGSHiEE_04680 or dun:FDZ78_08885 or bcac:CGC64_06820 | -
Inosinase | Inosine + H2O <=> HYXN + beta-D-Ribofuranose | cytosol | 3.2.2.1, 3.2.2.2 | bcac:CGC64_02435 | -
Hypoxanthine Phosphoribosyltransferase | PRPP + HYXN => PPi + H+ + IMP | cytosol | 2.4.2.8 | bcac:CGC64_08240 | -
IMP dehydrogenase | H2O + NAD + IMP <=> NADH + H+ + XMP | cytosol | 1.1.1.205 | mjh:JH146_0021 or bcac:CGC64_06000 or tha:TAM4_493 | -
Xanthosine 5'-Phosphate Phosphohydrolase | XMP + H2O => Phosphate + Xanthosine | cytosol | 3.1.3.5 | bcac:CGC64_01120 or bcac:CGC64_00445 or hip:CGSHiEE_04680 or dun:FDZ78_08885 or bcac:CGC64_06820 | -
RXN0-363 | Xanthosine + H2O <=> D-Ribose + XAN | cytosol | 3.2.2.1, 3.2.2.8 | bcac:CGC64_02435 | -
Xmp:Pyrophosphate Phosphoribosyltransferase | PRPP + XAN => PPi + H+ + XMP | cytosol | 2.4.2.22, 2.4.2.8 | bcac:CGC64_08240 or bcac:CGC64_10485 | -
Gmp Synthetase | ATP + NH3 + XMP => PPi + AMP + 3 H+ + GMP | cytosol | 6.3.4.1, 6.3.5.2 | bcac:CGC64_01010 or bcac:CGC64_07680 | -
5'-AMP nucleotidase | H2O + GMP <=> Phosphate + Guanosine | cytosol | 3.1.3.5 | bcac:CGC64_01120 or bcac:CGC64_00445 or hip:CGSHiEE_04680 or dun:FDZ78_08885 or bcac:CGC64_06820 | -
Guanosine ribohydrolase | Guanosine + H2O <=> Guanine + beta-D-Ribofuranose | cytosol | 3.2.2.1 | bcac:CGC64_02435 | -
Diphosphate 5-Phospho-Alpha-D-Ribosyltransferase | PRPP + Guanine => GMP + PPi + H+ | cytosol | 2.4.2.22, 2.4.2.7, 2.4.2.8 | bcac:CGC64_03950 or bcac:CGC64_08240 or bcac:CGC64_10485 | -
Guanylate Kinase | ATP + H+ + GMP <=> ADP + GDP | cytosol | 2.7.4.8 | bcac:CGC64_17935 | -
ATP:guanosine 5'-phosphotransferase | ATP + Guanosine <=> ADP + H+ + GMP | cytosol | 2.7.1.73 | mfc:BRM9_1693 | -
Guanine Deaminase | H2O + H+ + Guanine => NH3 + XAN | cytosol | 3.5.4.3 | bcac:CGC64_10255 | -
Xanthosine:Orthophosphate Ribosyltransferase | XAN + Ribose 1-phosphate => Phosphate + Xanthosine | cytosol | 2.4.2.-, 2.4.2.1 | bcac:CGC64_17335 | -
Deoxyguanosine:orthophosphate ribosyltransferase | Guanine + deoxyribose-1-phosphate => Phosphate + Deoxyguanosine | cytosol | 2.4.2.1, 2.4.2.4 | bcac:CGC64_17335 | -
Purine Nucleoside Phosphorylase | Guanine + Ribose 1-phosphate => Phosphate + Guanosine | cytosol | 2.4.2.1, 2.4.2.15 | bcac:CGC64_17335 | -
N-Ribosyladenine Ribohydrolase | Adenosine + H2O <=> Adenine + beta-D-Ribofuranose | cytosol | 3.2.2.1, 3.2.2.7 | bcac:CGC64_02435 | -
ADENPRIBOSYLTRAN-RXN | PRPP + Adenine => PPi + AMP + H+ | cytosol | 2.4.2.7, 2.4.2.8 | bcac:CGC64_03950 or bcac:CGC64_08240 | -
Purine Nucleoside Phosphorylase | Phosphate + Adenosine <=> Adenine + Ribose 1-phosphate | cytosol | 2.4.2.1 | bcac:CGC64_17335 | -
Deoxyadenosine:orthophosphate ribosyltransferase | Adenine + deoxyribose-1-phosphate => Phosphate + Deoxyadenosine | cytosol | 2.4.2.1 | bcac:CGC64_17335 | -
Amp Phosphoribohydrolase | H2O + AMP <=> alpha-D-Ribose 5-phosphate + Adenine | cytosol | 3.2.2.4 | bcac:CGC64_13695 | -
Inosine:Phosphate Alpha-D-Ribosyltransferase | HYXN + Ribose 1-phosphate => Phosphate + Inosine | cytosol | 2.4.2.1, 2.4.2.15 | bcac:CGC64_17335 | -
Inosine Kinase | ATP + Inosine <=> ADP + H+ + IMP | cytosol | 2.7.1.73 | mfc:BRM9_1693 | -
ADENYLOSUCCINATE-SYNTHASE-RXN | GTP + L-Aspartate + IMP => Phosphate + GDP + 2 H+ + Adenylosuccinate | cytosol | 6.3.4.4 | bcac:CGC64_17140 | -
GMP synthase | H2O + ATP + L-Glutamine + XMP => PPi + AMP + L-Glutamate + 3 H+ + GMP | cytosol | 6.3.5.2 | bcac:CGC64_01010 or bcac:CGC64_07680 | -
Deoxyinosine:orthophosphate ribosyltransferase | HYXN + deoxyribose-1-phosphate => Deoxyinosine + Phosphate | cytosol | 2.4.2.1, 2.4.2.4 | bcac:CGC64_17335 | -
5'-Nucleotidase | H2O + AMP => Phosphate + Adenosine | cytosol | 3.1.3.5 | bcac:CGC64_01120 or bcac:CGC64_00445 or hip:CGSHiEE_04680 or dun:FDZ78_08885 or bcac:CGC64_06820 | -
2'-Deoxyadenosine 5'-monophosphate phosphohydrolase | H2O + dAMP => Deoxyadenosine + Phosphate | cytosol | 3.1.3.5 | bcac:CGC64_01120 or bcac:CGC64_00445 or hip:CGSHiEE_04680 or dun:FDZ78_08885 or bcac:CGC64_06820 | -
ATP:IDP phosphotransferase | ATP + IDP <=> ADP + ITP | cytosol | 2.7.4.6 | bcac:CGC64_06330 | -
Inosine 5'-triphosphate pyrophosphohydrolase | H2O + ITP => PPi + 2 H+ + IMP | cytosol | 3.6.1.-, 3.6.1.19, 3.6.1.8 | bcac:CGC64_03325 or bth:BT_4350 | -
ATP:ADP phosphatransferase | => | several | - | bcac:CGC64_06330 | - Closed in the default model.
Gdp Phosphotransferase | ATP + GDP <=> ADP + GTP | cytosol | 2.7.4.6 | bcac:CGC64_06330 | -
Atp:Didp Phosphotransferase | dIDP + ATP <=> dITP + ADP | cytosol | 2.7.4.6 | bcac:CGC64_06330 | -
2'-Deoxyinosine-5'-triphosphate pyrophosphohydrolase | H2O + dITP => dIMP + PPi + 2 H+ | cytosol | 3.6.1.-, 3.6.1.19 | bcac:CGC64_03325 or bth:BT_4350 | -
APS:ATP adenylyltransferase | ATP + APS => AppppA + Sulfate + H+ | cytosol | 2.7.7.53 | paeq:R50912_01205 or mets:DK389_12320 | -
ADP:ATP adenylyltransferase | ATP + ADP => Phosphate + H+ + AppppA | cytosol | 2.7.7.53 | paeq:R50912_01205 or mets:DK389_12320 | -
Adp-Ribose Pyrophosphatase | ADPribose + H2O => AMP + 2 H+ + ribose-5-phosphate | cytosol | 3.6.1.-, 3.6.1.13, 3.6.1.21 | bcac:CGC64_17095 or bcac:CGC64_03390 | -
Gtp Diphosphokinase | ATP + GTP <=> AMP + 2 H+ + Guanosine 5'-triphosphate,3'-diphosphate | cytosol | 2.7.6.5 | bcac:CGC64_06795 or bcac:CGC64_12570 | -
Guanosine-5'-Triphosphate,3'-Diphosphate Pyrophosphatase | Guanosine 5'-triphosphate,3'-diphosphate + H2O => Guanosine 3',5'-bis(diphosphate) + Phosphate + H+ | cytosol | 3.6.1.11, 3.6.1.40 | tav:G4V39_10830 or bcac:CGC64_14355 | -
Guanosine-3',5'-bis(diphosphate) 3'-pyrophosphohydrolase | H2O + Guanosine 3',5'-bis(diphosphate) => PPi + GDP | cytosol | 3.1.7.2 | bcac:CGC64_06795 or bcac:CGC64_12570 | -
Glutamine Ribosylpyrophosphate 5-Phosphate Amidotransferase | H2O + L-Glutamine + PRPP => 5-Phosphoribosylamine + PPi + L-Glutamate + H+ | cytosol | 2.4.2.14 | bcac:CGC64_09010 or bcac:CGC64_14285 | -
Phosphoribosylglycinamide Synthetase | ATP + Glycine + 5-Phosphoribosylamine => ADP + Phosphate + H+ + GAR | cytosol | 6.3.4.13 | bcac:CGC64_03875 | -
XTP pyrophosphohydrolase | XTP + H2O => PPi + 2 H+ + XMP | cytosol | 3.6.1.-, 3.6.1.19, 3.6.1.66 | bcac:CGC64_03325 or bth:BT_4350 | -
GTP diphosphohydrolase (diphosphate-forming) | H2O + GTP => PPi + 2 H+ + GMP | cytosol | 3.6.1.19, 3.6.1.8 | bcac:CGC64_03325 or bth:BT_4350 | -
5-carboxyamino-1-(5-phospho-D-ribosyl)imidazole carboxymutase | 5'-Phosphoribosyl-4-carboxy-5-aminoimidazole => 5-phosphoribosyl-5-carboxyaminoimidazole + H+ | cytosol | 5.4.99.18 | bcac:CGC64_01230 | -
2',3'-Cyclic GMP 3'-nucleotidohydrolase | 2',3'-Cyclic GMP + H2O <=> Gp + H+ | cytosol | 3.1.4.16 | bcac:CGC64_11245 | -
3'-nucleotidase (GMP) | H2O + Gp => Phosphate + Guanosine | cytosol | 3.1.3.6 | bcac:CGC64_11245 | -
2',3'-Cyclic AMP 3'-nucleotidohydrolase | 2',3'-Cyclic AMP + H2O <=> 3'-AMP + H+ | cytosol | 3.1.4.16 | bcac:CGC64_11245 | -
3'-Adenosine monophosphate phosphohydrolase | H2O + 3'-AMP => Phosphate + Adenosine | cytosol | 3.1.3.6 | bcac:CGC64_11245 | -
Phosphoribosylaminoimidazole-Succinocarboxamide Synthetase | ATP + L-Aspartate + 5'-Phosphoribosyl-4-carboxy-5-aminoimidazole => ADP + Phosphate + 2 H+ + SAICAR | cytosol | 6.3.2.6 | bcac:CGC64_07380 | -

Subsystem: Purine metabolism